Methylglyoxal Metabolism in an organism or community that the file does not name
Subsystem of G61_carveme (liaochen1988/Deep_learning_metabolomics_Sergei), a genome-scale metabolic model of an organism or community that the file does not name. It holds 4 reactions and 3 genes.
The model file names no subsystems; reactions are grouped by the subsystem or pathway that their identifiers have in BiGG, VMH, KEGG or MetaCyc, so a group may be only a fragment of its pathway.

1. Methylglyoxal synthase, EC 4.2.3.3
   Dihydroxyacetone phosphate -> Methylglyoxal + Phosphate  (cytosol)
   Genes: none (spontaneous)

2. Aldose reductase (methylglyoxal), EC 1.1.1.-
   H+ + Methylglyoxal + Nicotinamide adenine dinucleotide phosphate - reduced -> Acetol cytosol + Nicotinamide adenine dinucleotide phosphate  (cytosol)
   Genes: GCOGNHGI_00500 or GCOGNHGI_00996

3. D-Lactaldehyde:NAD+ 1-oxidoreductase, EC 1.1.1.78, 1.1.1.79
   H+ + Methylglyoxal + Nicotinamide adenine dinucleotide - reduced -> D-Lactaldehyde + Nicotinamide adenine dinucleotide  (cytosol)

4. Lacaldehyde reductase (R-propane-1,2-diol forming), EC 1.1.1.77
   H+ + D-Lactaldehyde + Nicotinamide adenine dinucleotide - reduced <-> (R)-Propane-1,2-diol + Nicotinamide adenine dinucleotide  (cytosol)
   Genes: GCOGNHGI_01464